SRR9220692.asm1 (Gibbons-Lab/2021_microbiome_course_data): Inositol phosphate metabolism
Organism: an organism or community that the file does not name
3 reactions and 2 genes.
The model file names no subsystems; reactions are grouped by the subsystem or pathway that their identifiers have in BiGG, VMH, KEGG or MetaCyc, so a group may be only a fragment of its pathway.

1. Myo Inositol 1 phosphate synthase (MI1PS), EC 5.5.1.4
   D-Glucose 6-phosphate -> 1D-myo-Inositol 1-phosphate  (cytosol)
   Genes: k141_17_91

2. 1D-myo-inositol-3-phosphate lyase (isomerizing) (MI3PS), EC 5.5.1.4
   D-Glucose 6-phosphate <-> 1D-myo-Inositol 3-phosphate  (cytosol)
   Genes: k141_17_91

3. 1D-myo-Inositol 3-phosphate phosphohydrolase (MI3PP), EC 3.1.3.25
   H2O + 1D-myo-Inositol 3-phosphate -> Myo-Inositol + Phosphate  (cytosol)
   Genes: k141_19_93

Genes: k141_17_91, k141_19_93